P_distasonis (behzadk/ParaGEM): Folate Metabolism
Organism: an organism or community that the file does not name
18 reactions and 14 genes.
The model file names no subsystems; reactions are grouped by the subsystem or pathway that their identifiers have in BiGG, VMH, KEGG or MetaCyc, so a group may be only a fragment of its pathway.

1. Alkaline phosphatase  Dihydroneopterin, EC 3.1.3.1
   2-Amino-4-hydroxy-6-(erythro-1,2,3-trihydroxypropyl)dihydropteridine triphosphate + 3 H2O → Dihydroneopterin + 2 H+ + 3 Phosphate  (cytosol)
   Genes: ABR42680_1 or ABR44886_1

2. Formimidoyltransferase cyclodeaminase reversible, EC 4.3.1.4
   2 H+ + 5forthf c → 5,10-Methenyltetrahydrofolate + Ammonium  (cytosol)

3. Methenyltetrahydrofolate cyclohydrolase, EC 3.5.4.9
   H2O + 5,10-Methenyltetrahydrofolate ⇌ 10-Formyltetrahydrofolate + H+  (cytosol)
   Genes: ABR42006_1 or ABR42780_1 or ABR45345_1

4. Methylenetetrahydrofolate dehydrogenase (NADP), EC 1.5.1.5
   5,10-Methylenetetrahydrofolate + NADP+ ⇌ 5,10-Methenyltetrahydrofolate + NADPH  (cytosol)
   Genes: ABR42006_1

5. Tetrahydrofolate aminomethyltransferase, EC 2.1.2.10
   H2O + 5,10-Methenyltetrahydrofolate → 5-Formyltetrahydrofolate + H+  (cytosol)
   Genes: ABR43031_1

6. 5 formethyltetrahydrofolate cyclo ligase, EC 6.3.3.2
   5-Formyltetrahydrofolate + ATP → ADP + 5,10-Methenyltetrahydrofolate + Phosphate  (cytosol)
   Genes: ABR41991_1

7. 5-Formyltetrahydrofolate, EC 2.1.2.5
   5-Formyltetrahydrofolate + L-Glutamate + H+ → 5,6,7,8-Tetrahydrofolate + N-Formyl-L-glutamate  (cytosol)
   Genes: ABR45343_1

8. Formate-tetrahydrofolate ligase, EC 6.3.4.3
   ATP + Formate + 5,6,7,8-Tetrahydrofolate → 10-Formyltetrahydrofolate + ADP + Phosphate  (cytosol)
   Genes: ABR42006_1 or ABR42780_1

9. Formimidoyltransferase cyclodeaminase, EC 4.3.1.4
   L-Glutamate + 5forthf c ⇌ H+ + 5,6,7,8-Tetrahydrofolate + N-Formimidoyl-L-glutamate  (cytosol)
   Genes: ABR45343_1

10. Glycolaldehyde dehydrogenase, EC 1.2.1.21
   Glycolaldehyde + H2O + NAD+ → Glycolate + 2 H+ + NADH  (cytosol)
   Genes: ABR43818_1

11. 2-amino-4-hydroxy-6-hydroxymethyldihydropteridine diphosphokinase
   ATP + 2 Amino 4 hydroxy 6 hydroxymethyl 7 8 dihydropteridine → AMP + H+ + 2 Amino 4 hydroxy 6 hydroxymethyl 7 8 dihydropteridine diphosphate C7H8N5O8P2  (cytosol)
   Genes: ABR44129_1

12. Dihydropteroate synthase, EC 2.5.1.15
   4-Aminobenzoate + 2 Amino 4 hydroxy 6 hydroxymethyl 7 8 dihydropteridine diphosphate C7H8N5O8P2 → Dihydropteroate + Diphosphate  (cytosol)
   Genes: ABR45070_1

13. Methylenetetrahydrofolate dehydrogenase  NAD, EC 1.5.1.15
   5,10-Methylenetetrahydrofolate + NAD+ → 5,10-Methenyltetrahydrofolate + NADH  (cytosol)
   Genes: ABR41978_1

14. 5,10-methylenetetrahydrofolate reductase (NADH), EC 1.5.1.20
   2 H+ + 5,10-Methylenetetrahydrofolate + NADH → 5-Methyltetrahydrofolate + NAD+  (cytosol)
   Genes: ABR43522_1

15. 5,10-methylenetetrahydrofolate reductase (NADH), EC 1.5.1.20
   H+ + 5,10-Methylenetetrahydrofolate + NADH → 5-Methyltetrahydrofolate + NAD+  (cytosol)
   Genes: ABR43522_1

16. 5 10 methylenetetrahydrofolatereductase  NADPH, EC 1.5.1.20
   2 H+ + 5,10-Methylenetetrahydrofolate + NADPH → 5-Methyltetrahydrofolate + NADP+  (cytosol)
   Genes: ABR43522_1

17. Dihydrofolate reductase
   7,8-Dihydrofolate + NADP+ ⇌ NADPH + Folate  (cytosol)
   Genes: ABR45435_1

18. Folate reductase, EC 1.5.1.3
   NADPH + Folate → 7,8-Dihydrofolate + NADP+  (cytosol)